blankName (saracardoso/Metabolic_Models): N-glycan metabolism
Organism: Homo sapiens
84 reactions and 69 genes.

- dolichyl-phosphate-D-mannose + G00006 → dolichyl-phosphate + G10595 + H+ in the endoplasmic reticulum. MAR07274 (EC 2.4.1.258), encoded by ALG3.
- dolichyl-phosphate + H2O → dolichol + Pi in the endoplasmic reticulum. MAR07261 (EC 2.4.1.256), encoded by ALG10. Closed in the default model.
- dolichol [endoplasmic reticulum] → dolichol [cytosol]. Dolichol Diffusion, Human (Uterus) (EC 3.6.1.43), no gene assigned. Closed in the default model.
- CTP + dolichol → CDP + dolichyl-phosphate + H+ in the cytosol. MAR07263 (EC 2.7.1.108), encoded by DOLK. Closed in the default model.
- dolichyl-phosphate + UDP-N-acetylglucosamine → N-acetyl-D-glucosaminyldiphosphodolichol + UMP in the cytosol. MAR07264 (EC 2.7.8.15), encoded by DPAGT1.
- N-acetyl-D-glucosaminyldiphosphodolichol + UDP-N-acetylglucosamine → H+ + N,N-chitobiosyldiphosphodolichol + UDP in the cytosol. MAR07265 (EC 2.4.1.141), encoded by ALG13 or ALG14.
- GDP-mannose + N,N-chitobiosyldiphosphodolichol → beta-D-mannosyldiacetylchitobiosyldiphosphodolichol + GDP + H+ in the cytosol. MAR07266 (EC 2.4.1.142), encoded by ALG1.
- beta-D-mannosyldiacetylchitobiosyldiphosphodolichol + GDP-mannose → alpha-D-mannosyl-beta-D-mannosyl-diacetylchitobiosyldiphosphodolichol + GDP + H+ in the cytosol. MAR07267 (EC 2.4.1.132), encoded by ALG2.
- alpha-D-mannosyl-beta-D-mannosyl-diacetylchitobiosyldiphosphodolichol + GDP-mannose → G00005 + GDP + H+ in the cytosol. MAR07268 (EC 2.4.1.257), encoded by ALG2.
- G00005 + GDP-mannose → G10526 + GDP + H+ in the cytosol. MAR07269 (EC 2.4.1.131), encoded by ALG11.
- G10526 + GDP-mannose → G00006 + GDP + H+ in the cytosol. MAR07270 (EC 2.4.1.131), encoded by ALG11.
- dolichyl-phosphate + GDP-mannose → dolichyl-phosphate-D-mannose + GDP in the cytosol. MAR07271 (EC 2.4.1.83), encoded by (DPM1 and DPM2 and DPM3) or ALG12.
- dolichyl-phosphate + UDP-glucose → UDP + dolichyl-D-glucosyl-phosphate in the cytosol. UDPglucose:Dolichyl-Phosphate Beta-D-Glucosyltransferase (Liver) (EC 2.4.1.117), encoded by ALG5. PMID 8280060.
- dolichyl-D-glucosyl-phosphate [cytosol] → dolichyl-D-glucosyl-phosphate [endoplasmic reticulum]. Dolichyl Beta-D-Glucosyl Phosphate Flippase (Liver), no gene assigned. PMID 12137737.
- dolichyl-D-glucosyl-phosphate + G00007 → dolichyl-phosphate + G10598 + H+ in the endoplasmic reticulum. MAR07279 (EC 2.4.1.267), encoded by ALG6.
- dolichyl-phosphate + UDP-glucose → dolichyl-D-glucosyl-phosphate + UDP in the endoplasmic reticulum. MAR07278 (EC 2.4.1.117), encoded by ALG5.
- dolichyl-D-glucosyl-phosphate + G10598 → dolichyl-phosphate + G10599 + H+ in the endoplasmic reticulum. MAR07280 (EC 2.4.1.265), encoded by ALG8.
- dolichyl-D-glucosyl-phosphate + G10599 → (Glc)3 (GlcNAc)2 (Man)9 (PP-Dol)1 + dolichyl-phosphate + H+ in the endoplasmic reticulum. MAR07281 (EC 2.4.1.256), encoded by ALG10 or ALG10B or ALG8.
- (Glc)3 (GlcNAc)2 (Man)9 (PP-Dol)1 + [protein]-L-asparagine → (alpha-D-Glucosyl)3-(alpha-D-mannosyl)8-beta-D-mannosyl-diacetylchitobiosyl-L-asparagine (protein) + dolichyl-diphosphate + H+ in the endoplasmic reticulum. MAR07285 (EC 2.4.99.18), encoded by (RPN2 and DAD1 and STT3A and RPN1 and DDOST) or (TUSC3 and RPN2 and DAD1 and STT3B and RPN1 and DDOST).
- (alpha-D-Glucosyl)3-(alpha-D-mannosyl)8-beta-D-mannosyl-diacetylchitobiosyl-L-asparagine (protein) + H2O → (alpha-D-Glucosyl)2-(alpha-D-mannosyl)8-beta-D-mannosyl-diacetylchitobiosyl-L-asparagine (protein) + glucose in the endoplasmic reticulum. MAR07286 (EC 3.2.1.106), encoded by MOGS.
- (alpha-D-Glucosyl)2-(alpha-D-mannosyl)8-beta-D-mannosyl-diacetylchitobiosyl-L-asparagine (protein) + H2O → (alpha-D-Glucosyl)-(alpha-D-mannosyl)8-beta-D-mannosyl-diacetylchitobiosyl-L-asparagine (protein) + glucose in the endoplasmic reticulum. MAR07287 (EC 3.2.1.84), encoded by GANAB.
- (alpha-D-Glucosyl)-(alpha-D-mannosyl)8-beta-D-mannosyl-diacetylchitobiosyl-L-asparagine (protein) + H2O → glucosyl-(alpha-D-mannosyl)7-beta-D-mannosyl-diacetylchitobiosyl-L-asparagine, isoform C (protein) + mannose in the endoplasmic reticulum. MAR07288, no gene assigned. Closed in the default model.
- glucosyl-(alpha-D-mannosyl)7-beta-D-mannosyl-diacetylchitobiosyl-L-asparagine, isoform C (protein) + H2O → glucosyl-(alpha-D-mannosyl)6-beta-D-mannosyl-diacetylchitobiosyl-L-asparagine (protein) + mannose in the endoplasmic reticulum. MAR07291 (EC 3.2.1.113), encoded by MAN1A1 or MAN1C1 or MAN1B1 or MAN1A2. Closed in the default model.
- (alpha-D-Glucosyl)-(alpha-D-mannosyl)8-beta-D-mannosyl-diacetylchitobiosyl-L-asparagine (protein) + H2O → glucosyl-(alpha-D-mannosyl)7-beta-D-mannosyl-diacetylchitobiosyl-L-asparagine, isoform B (protein) + mannose in the endoplasmic reticulum. MAR07289 (EC 3.2.1.113), encoded by MAN1A1 or MAN1C1 or MAN1B1 or MAN1A2.
- glucosyl-(alpha-D-mannosyl)7-beta-D-mannosyl-diacetylchitobiosyl-L-asparagine, isoform B (protein) + H2O → glucosyl-(alpha-D-mannosyl)6-beta-D-mannosyl-diacetylchitobiosyl-L-asparagine (protein) + mannose in the endoplasmic reticulum. MAR07292, no gene assigned.
- (alpha-D-Glucosyl)-(alpha-D-mannosyl)8-beta-D-mannosyl-diacetylchitobiosyl-L-asparagine (protein) + H2O → (alpha-D-mannosyl)8-beta-D-mannosyl-diacetylchitobiosyl-L-asparagine (protein) + glucose in the endoplasmic reticulum. MAR07290, no gene assigned. Closed in the default model.
- (alpha-D-mannosyl)8-beta-D-mannosyl-diacetylchitobiosyl-L-asparagine (protein) + H2O → (alpha-D-mannosyl)7-beta-D-mannosyl-diacetylchitobiosyl-L-asparagine, isoform B (protein) + mannose in the endoplasmic reticulum. MAR07293 (EC 3.2.1.113), encoded by MAN1A1 or MAN1C1 or MAN1B1 or MAN1A2. Closed in the default model.
- dolichyl-diphosphate + H2O → dolichyl-phosphate + H+ + Pi in the endoplasmic reticulum. MAR08691, encoded by DOLPP1.
- dolichyl-D-glucosyl-phosphate + H2O → dolichyl-phosphate + glucose + H+ in the endoplasmic reticulum. MAR08692, no gene assigned. Closed in the default model.
- dolichyl-phosphate-D-mannose + G10595 → dolichyl-phosphate + G10596 + H+ in the endoplasmic reticulum. MAR07275 (EC 2.4.1.259), encoded by (DPM1 and DPM2 and DPM3) or ALG9.
- dolichyl-phosphate-D-mannose + G10596 → dolichyl-phosphate + G10597 + H+ in the endoplasmic reticulum. MAR07276 (EC 2.4.1.260), encoded by ALG12 or ALG3.
- dolichyl-phosphate-D-mannose + G10597 → dolichyl-phosphate + G00007 + H+ in the endoplasmic reticulum. MAR07277 (EC 2.4.1.261), encoded by ALG9.
- (alpha-D-Glucosyl)3-(alpha-D-mannosyl)8-beta-D-mannosyl-diacetylchitobiosyl-L-asparagine (protein) + 4 H2O → (alpha-D-mannosyl)7-beta-D-mannosyl-diacetylchitobiosyl-L-asparagine, isoform A (protein) + 3 glucose + mannose in the Golgi apparatus. MAR07301, no gene assigned. Closed in the default model.
- (alpha-D-mannosyl)7-beta-D-mannosyl-diacetylchitobiosyl-L-asparagine, isoform A (protein) + H2O → (alpha-D-mannosyl)6-beta-D-mannosyl-diacetylchitobiosyl-L-asparagine (protein) (A) + mannose in the Golgi apparatus. MAR07310 (EC 3.2.1.113), encoded by MAN1A1 or MAN1C1 or MAN1B1 or MAN1A2. Closed in the default model.
- (alpha-D-mannosyl)6-beta-D-mannosyl-diacetylchitobiosyl-L-asparagine (protein) (A) + H2O → (alpha-D-mannosyl)5-beta-D-mannosyl-diacetylchitobiosyl-L-asparagine (protein) (C) + mannose in the Golgi apparatus. MAR07315 (EC 3.2.1.113), encoded by MAN1A1 or MAN1C1 or MAN1B1 or MAN1A2. Closed in the default model.
- (alpha-D-mannosyl)5-beta-D-mannosyl-diacetylchitobiosyl-L-asparagine (protein) (C) + H2O → (alpha-D-mannosyl)4-beta-D-mannosyl-diacetylchitobiosyl-L-asparagine (protein) + mannose in the Golgi apparatus. MAR07320 (EC 3.2.1.113), encoded by MAN1A1 or MAN1C1 or MAN1B1 or MAN1A2. Closed in the default model.
- (alpha-D-mannosyl)4-beta-D-mannosyl-diacetylchitobiosyl-L-asparagine (protein) + UDP-N-acetylglucosamine → H+ + nm4masn + UDP in the Golgi apparatus. MAR07323 (EC 2.4.1.101), encoded by MGAT1.
- 2 H2O + nm4masn → 2 mannose + nm2masn in the Golgi apparatus. MAR07324 (EC 3.2.1.114), encoded by MAN2A1 or MAN2A2.
- nm2masn + UDP-N-acetylglucosamine → H+ + n2m2masn + UDP in the Golgi apparatus. MAR07325 (EC 2.4.1.143), encoded by MGAT2.
- n2m2masn + UDP-N-acetylglucosamine → H+ + n2m2nmasn + UDP in the Golgi apparatus. MAR07326 (EC 2.4.1.144), encoded by MGAT3.
- n2m2masn + UDP-N-acetylglucosamine → G00020 + H+ + UDP in the Golgi apparatus. MAR07327 (EC 2.4.1.145), encoded by MGAT4A or MGAT4B or MGAT4C. Closed in the default model.
- G00020 + UDP-N-acetylglucosamine → G00021 + H+ + UDP in the Golgi apparatus. MAR07328 (EC 2.4.1.155), encoded by MGAT5. Closed in the default model.
- G00021 + UDP-N-acetylglucosamine → G00022 + H+ + UDP in the Golgi apparatus. MAR07329 (EC 2.4.1.201), encoded by MGAT4C. PMID 10570912. Closed in the default model.
- GDP-L-fucose + n2m2masn → fn2m2masn + GDP + H+ in the Golgi apparatus. MAR07332 (EC 2.4.1.68), encoded by FUT8. Closed in the default model.
- fn2m2masn + 2 UDP-galactose → 2 H+ + l2fn2m2masn + 2 UDP in the Golgi apparatus. MAR07333 (EC 2.4.1.38), encoded by B4GALT1 or B4GALT2 or B4GALT5 or B4GALT3. Closed in the default model.
- 2 CMP-N-acetylneuraminate + l2fn2m2masn → 2 CMP + 2 H+ + PA6 in the Golgi apparatus. MAR07334 (EC 2.4.99.1), encoded by ST6GAL1 or ST6GAL2. Closed in the default model.
- n2m2masn + UDP-N-acetylglucosamine → H+ + n3m2masn + UDP in the Golgi apparatus. MAR08693 (EC 2.4.1.145), encoded by MGAT4A or MGAT4B or MGAT4C. Closed in the default model.
- n3m2masn + UDP-N-acetylglucosamine → H+ + n4m2masn + UDP in the Golgi apparatus. MAR08694 (EC 2.4.1.155), encoded by MGAT5. Closed in the default model.
- n4m2masn + UDP-N-acetylglucosamine → H+ + n5m2masn + UDP in the Golgi apparatus. MAR08695, no gene assigned. Closed in the default model.
- (alpha-D-mannosyl)7-beta-D-mannosyl-diacetylchitobiosyl-L-asparagine, isoform A (protein) + H2O → (alpha-D-mannosyl)6-beta-D-mannosyl-diacetylchitobiosyl-L-asparagine (protein) (C) + mannose in the Golgi apparatus. MAR07313 (EC 3.2.1.113), encoded by MAN1A1 or MAN1C1 or MAN1B1 or MAN1A2. Closed in the default model.
- (alpha-D-mannosyl)6-beta-D-mannosyl-diacetylchitobiosyl-L-asparagine (protein) (C) + H2O → (alpha-D-mannosyl)5-beta-D-mannosyl-diacetylchitobiosyl-L-asparagine (protein) (C) + mannose in the Golgi apparatus. MAR07319 (EC 3.2.1.113), encoded by MAN1A1 or MAN1C1 or MAN1B1 or MAN1A2. Closed in the default model.
- (alpha-D-Glucosyl)2-(alpha-D-mannosyl)8-beta-D-mannosyl-diacetylchitobiosyl-L-asparagine (protein) + 3 H2O → (alpha-D-mannosyl)7-beta-D-mannosyl-diacetylchitobiosyl-L-asparagine, isoform A (protein) + 2 glucose + mannose in the Golgi apparatus. MAR07302, no gene assigned. Closed in the default model.
- (alpha-D-Glucosyl)-(alpha-D-mannosyl)8-beta-D-mannosyl-diacetylchitobiosyl-L-asparagine (protein) + 2 H2O → (alpha-D-mannosyl)7-beta-D-mannosyl-diacetylchitobiosyl-L-asparagine, isoform A (protein) + glucose + mannose in the Golgi apparatus. MAR07303, no gene assigned. Closed in the default model.
- glucosyl-(alpha-D-mannosyl)7-beta-D-mannosyl-diacetylchitobiosyl-L-asparagine, isoform C (protein) + 2 H2O → (alpha-D-mannosyl)6-beta-D-mannosyl-diacetylchitobiosyl-L-asparagine (protein) (C) + glucose + mannose in the Golgi apparatus. MAR07304, no gene assigned. Closed in the default model.
- glucosyl-(alpha-D-mannosyl)7-beta-D-mannosyl-diacetylchitobiosyl-L-asparagine, isoform B (protein) + 2 H2O → (alpha-D-mannosyl)6-beta-D-mannosyl-diacetylchitobiosyl-L-asparagine (protein) (B2) + glucose + mannose in the Golgi apparatus. MAR07305, no gene assigned. Closed in the default model.
- (alpha-D-mannosyl)6-beta-D-mannosyl-diacetylchitobiosyl-L-asparagine (protein) (B2) + H2O → (alpha-D-mannosyl)5-beta-D-mannosyl-diacetylchitobiosyl-L-asparagine (protein) (B1) + mannose in the Golgi apparatus. MAR07317 (EC 3.2.1.113), encoded by MAN1A1 or MAN1C1 or MAN1B1 or MAN1A2. Closed in the default model.
- (alpha-D-mannosyl)5-beta-D-mannosyl-diacetylchitobiosyl-L-asparagine (protein) (B1) + H2O → (alpha-D-mannosyl)4-beta-D-mannosyl-diacetylchitobiosyl-L-asparagine (protein) + mannose in the Golgi apparatus. MAR07321 (EC 3.2.1.113), encoded by MAN1A1 or MAN1C1 or MAN1B1 or MAN1A2.
- (alpha-D-mannosyl)6-beta-D-mannosyl-diacetylchitobiosyl-L-asparagine (protein) (B2) + H2O → (alpha-D-mannosyl)5-beta-D-mannosyl-diacetylchitobiosyl-L-asparagine (protein) (B2) + mannose in the Golgi apparatus. MAR07318 (EC 3.2.1.113), encoded by MAN1A1 or MAN1C1 or MAN1B1 or MAN1A2. Closed in the default model.
- (alpha-D-mannosyl)5-beta-D-mannosyl-diacetylchitobiosyl-L-asparagine (protein) (B2) + H2O → (alpha-D-mannosyl)4-beta-D-mannosyl-diacetylchitobiosyl-L-asparagine (protein) + mannose in the Golgi apparatus. MAR07322 (EC 3.2.1.113), encoded by MAN1A1 or MAN1C1 or MAN1B1 or MAN1A2. Closed in the default model.
- glucosyl-(alpha-D-mannosyl)6-beta-D-mannosyl-diacetylchitobiosyl-L-asparagine (protein) + 2 H2O → (alpha-D-mannosyl)5-beta-D-mannosyl-diacetylchitobiosyl-L-asparagine (protein) (B1) + glucose + mannose in the Golgi apparatus. MAR07306, no gene assigned.
- (alpha-D-mannosyl)8-beta-D-mannosyl-diacetylchitobiosyl-L-asparagine (protein) + H2O → (alpha-D-mannosyl)7-beta-D-mannosyl-diacetylchitobiosyl-L-asparagine, isoform A (protein) + mannose in the Golgi apparatus. MAR07308 (EC 3.2.1.113), encoded by MAN1A1 or MAN1C1 or MAN1B1 or MAN1A2. Closed in the default model.
- (alpha-D-mannosyl)8-beta-D-mannosyl-diacetylchitobiosyl-L-asparagine (protein) + H2O → (alpha-D-mannosyl)7-beta-D-mannosyl-diacetylchitobiosyl-L-asparagine, isoform C (protein) + mannose in the Golgi apparatus. MAR07309 (EC 3.2.1.113), encoded by MAN1A1 or MAN1C1 or MAN1B1 or MAN1A2. Closed in the default model.
- (alpha-D-mannosyl)7-beta-D-mannosyl-diacetylchitobiosyl-L-asparagine, isoform C (protein) + H2O → (alpha-D-mannosyl)6-beta-D-mannosyl-diacetylchitobiosyl-L-asparagine (protein) (C) + mannose in the Golgi apparatus. MAR07314 (EC 3.2.1.113), encoded by MAN1A1 or MAN1C1 or MAN1B1 or MAN1A2. Closed in the default model.
- (alpha-D-mannosyl)7-beta-D-mannosyl-diacetylchitobiosyl-L-asparagine, isoform B (protein) + H2O → (alpha-D-mannosyl)6-beta-D-mannosyl-diacetylchitobiosyl-L-asparagine (protein) (B1) + mannose in the Golgi apparatus. MAR07311 (EC 3.2.1.113), encoded by MAN1A1 or MAN1C1 or MAN1B1 or MAN1A2. Closed in the default model.
- (alpha-D-mannosyl)6-beta-D-mannosyl-diacetylchitobiosyl-L-asparagine (protein) (B1) + H2O → (alpha-D-mannosyl)5-beta-D-mannosyl-diacetylchitobiosyl-L-asparagine (protein) (B1) + mannose in the Golgi apparatus. MAR07316 (EC 3.2.1.113), encoded by MAN1A1 or MAN1C1 or MAN1B1 or MAN1A2. Closed in the default model.
- (alpha-D-mannosyl)7-beta-D-mannosyl-diacetylchitobiosyl-L-asparagine, isoform B (protein) + H2O → (alpha-D-mannosyl)6-beta-D-mannosyl-diacetylchitobiosyl-L-asparagine (protein) (B2) + mannose in the Golgi apparatus. MAR07312 (EC 3.2.1.113), encoded by MAN1A1 or MAN1C1 or MAN1B1 or MAN1A2. Closed in the default model.
- H2O + PA6 → 6-deoxy-L-galactose + de-Fuc form of PA6 in the extracellular. MAR07580 (EC 3.2.1.51), encoded by FUCA2 or FUCA1. Closed in the default model.
- H2O + PA6 → 6-deoxy-L-galactose + de-Fuc form of PA6 in the lysosome. MAR07582 (EC 3.2.1.51), encoded by FUCA2 or FUCA1. Closed in the default model.
- de-Fuc form of PA6 + H2O → [protein]-L-asparagine + de-Fuc form of PA6 (wo peptide linkage) in the lysosome. MAR07574 (EC 3.5.1.26), encoded by AGA. Closed in the default model.
- de-Fuc form of PA6 (wo peptide linkage) + H2O → de-Fuc, GlcNAc removed PA6 (wo peptide linkage) + N-acetylglucosamine in the lysosome. MAR07575 (EC 3.2.1.96), encoded by ENGASE.
- de-Fuc, GlcNAc removed PA6 (wo peptide linkage) + 2 H2O → l2n2m2mn + 2 N-acetylneuraminate in the lysosome. MAR07576 (EC 3.4.16.5, 3.2.1.18, 3.2.1.23), encoded by CTSA or NEU2 or NEU3 or GLB1 or NEU4 or NEU1.
- 2 H2O + l2n2m2mn → 2 galactose + n2m2mn in the lysosome. MAR07577 (EC 3.1.6.4, 3.2.1.18, 3.2.1.23, 3.4.16.5), encoded by CTSA and GALNS and GLB1 and NEU1.
- 2 H2O + n2m2mn → (alpha-D-mannosyl)2-beta-D-mannosyl-N-acetylglucosamine + 2 N-acetylglucosamine in the lysosome. MAR07578 (EC 3.2.1.52), encoded by HEXB or HEXD or HEXA.
- (alpha-D-mannosyl)2-beta-D-mannosyl-N-acetylglucosamine + 2 H2O → beta-1,4-mannose-N-acetylglucosamine + 2 mannose in the lysosome. MAR07428 (EC 3.2.1.24), encoded by MAN2B2 or MAN2B1 or MAN2C1.
- beta-1,4-mannose-N-acetylglucosamine + H2O → mannose + N-acetylglucosamine in the lysosome. MAR07429 (EC 3.2.1.25), encoded by MANBA.
- H2O + n2m2nmasn → [protein]-L-asparagine + n2m2nm in the lysosome. MAR07585 (EC 3.5.1.26), encoded by AGA.
- H2O + n2m2nm → n2m2nmn + N-acetylglucosamine in the lysosome. MAR07586, encoded by ENGASE.
- 3 H2O + n2m2nmn → (alpha-D-mannosyl)2-beta-D-mannosyl-N-acetylglucosamine + 3 N-acetylglucosamine in the lysosome. MAR07587 (EC 3.2.1.52), encoded by HEXB or HEXD or HEXA.
- PPi + trans,trans,cis-geranyl-geranyl-pp ⇌ dimethylallyl-PP + farnesyl-PP in the cytosol. MAR01532 (EC 2.5.1.10), encoded by GGPS1 or FDPS. PMID 9741684, 9054372.
- farnesyl-PP + isopentenyl-pPP → PPi + trans,trans,cis-geranyl-geranyl-pp in the cytosol. Farnesyltranstransferase (Trans, Trans, Cis-Geranylgeranyl Diphosphate-Generating) (EC 6.3.2.17), no gene assigned.
- 16 isopentenyl-pPP + trans,trans,cis-geranyl-geranyl-pp → dehydrodolichol-diphosphate + 16 PPi in the cytosol. MAR07254 (EC 2.5.1.87), encoded by DHDDS. Closed in the default model.
- dehydrodolichol-diphosphate + H2O → dehydrodolichol-phosphate + H+ + Pi in the cytosol. MAR07258, no gene assigned. Closed in the default model.
- dehydrodolichol-phosphate + H2O → dehydrodolichol + Pi in the cytosol. MAR07259, no gene assigned. Closed in the default model.
- dehydrodolichol + H+ + NADPH → dolichol + NADP+ in the cytosol. MAR07260, no gene assigned. Closed in the default model.